One subsystem of GCA_003086385 (mjrimon/Sulfolobus-panGEM), a genome-scale metabolic model of an organism or community that the file does not name: 3 reactions and 1 gene.
The model file names no subsystems; reactions are grouped by the subsystem or pathway that their identifiers have in BiGG, VMH, KEGG or MetaCyc, so a group may be only a fragment of its pathway.

- ATP + CoA + Acetate => H+ + PPi + AMP + Acetyl-CoA in the cytosol. Acetate:CoA ligase (AMP-forming) (EC 6.2.1.1), encoded by gp_WP_062421136_1.
- ATP + Acetate => PPi + Acetyl adenylate in the cytosol. ATP:acetate adenylyltransferase (EC 6.2.1.1), encoded by gp_WP_062421136_1.
- CoA + Acetyl adenylate => H+ + AMP + Acetyl-CoA in the cytosol. acetyl adenylate:CoA acetyltransferase (EC 6.2.1.1), encoded by gp_WP_062421136_1.

Subsystem: ethanol degradation IV